Transport, extracellular in an organism or community that the file does not name
Subsystem of NP_bin_42_pep (JianfengLiu1/Biohydrogen_GEMs_iMeta), a genome-scale metabolic model of an organism or community that the file does not name. It holds 20 reactions and 8 genes.
The model file names no subsystems; reactions are grouped by the subsystem or pathway that their identifiers have in BiGG, VMH, KEGG or MetaCyc, so a group may be only a fragment of its pathway.

1. L arabinitol transport via passive diffusion (ABTt)
   L Arabinitol [extracellular space] <=> L Arabinitol [cytosol]
   MetaNetX MNXR95190

2. Acetaldehyde reversible transport (ACALDt)
   Acetaldehyde [extracellular space] <=> Acetaldehyde [cytosol]
   Genes: none (spontaneous)
   MetaNetX MNXR95212

3. N-acetylneuraminate proton symport (ACNAMt2)
   N-Acetylneuraminate [extracellular space] + H+ [extracellular space] => N-Acetylneuraminate [cytosol] + H+ [cytosol]
   Rhea 28987, 28988; MetaNetX MNXR95291

4. Alanine-Sodium symporter (ALAt4)
   L-Alanine [extracellular space] + Sodium [extracellular space] => L-Alanine [cytosol] + Sodium [cytosol]
   Genes: NP_bin_42_GM001525
   Rhea 29283, 29284; MetaNetX MNXR95692

5. Benzoate transport (diffusion) (BZt)
   Benzoate [extracellular space] <=> Benzoate [cytosol]
   Genes: none (spontaneous)
   Rhea 32811, 32812; MetaNetX MNXR96370

6. CO2 transporter via diffusion (CO2t)
   CO2 [extracellular space] <=> CO2 [cytosol]
   Genes: none (spontaneous)
   MetaNetX MNXR96810

7. Deoxycytidine transport in via proton symport (DCYTt2)
   Deoxycytidine [extracellular space] + H+ [extracellular space] => Deoxycytidine [cytosol] + H+ [cytosol]
   Rhea 29975, 29976; MetaNetX MNXR97209

8. Deoxyribose transport via ABC system (DRIBabc)
   ATP [cytosol] + Deoxyribose [extracellular space] + H2O [cytosol] => ADP [cytosol] + Deoxyribose [cytosol] + H+ [cytosol] + Phosphate [cytosol]
   Genes: NP_bin_42_GM001755
   MetaNetX MNXR97782

9. Iron  II  transport (FE2t)
   Fe2+ [extracellular space] => Fe2+ [cytosol]
   Genes: NP_bin_42_GM000850 or NP_bin_42_GM002336 or NP_bin_42_GM002395
   Rhea 28486, 28487; MetaNetX MNXR99505

10. Glycoaldehydye reversible transport (GCALDt)
   Glycolaldehyde [extracellular space] <=> Glycolaldehyde [cytosol]
   MetaNetX MNXR100061

11. Guanine transport (GUAt)
   Guanine [extracellular space] <=> Guanine [cytosol]
   Genes: NP_bin_42_GM001998
   MetaNetX MNXR100465

12. H2O transport via diffusion (H2Ot)
   H2O [extracellular space] <=> H2O [cytosol]
   Genes: none (spontaneous)
   Rhea 29667, 29668; MetaNetX MNXR98641

13. Phosphate reversible transport via symport (PIt2r)
   H+ [extracellular space] + Phosphate [extracellular space] => H+ [cytosol] + Phosphate [cytosol]
   Genes: NP_bin_42_GM000156
   Rhea 29939, 29940; MetaNetX MNXR102872

14. L proline reversible transport via proton symport (PROt2r)
   H+ [extracellular space] + L-Proline [extracellular space] => H+ [cytosol] + L-Proline [cytosol]
   Genes: NP_bin_42_GM001179
   Rhea 28963, 28964; MetaNetX MNXR103211

15. Na+/Proline-L symporter (PROt4)
   Sodium [extracellular space] + L-Proline [extracellular space] => Sodium [cytosol] + L-Proline [cytosol]
   Genes: NP_bin_42_GM001179
   Rhea 28967, 28968; MetaNetX MNXR103197

16. Putrescine/ornithine antiporter (PTRCORNt7)
   Ornithine [cytosol] + Putrescine [extracellular space] <=> Ornithine [extracellular space] + Putrescine [cytosol]
   Rhea 28827, 28828; MetaNetX MNXR103336

17. Spermidine transport in via proton antiport (SPMDt3i)
   H+ [extracellular space] + Spermidine [cytosol] => H+ [cytosol] + Spermidine [extracellular space]
   Rhea 28735, 28736; MetaNetX MNXR104497

18. Thymine reversible transport via facilated diffusion (THYMt)
   Thymine [extracellular space] <=> Thymine [cytosol]
   Genes: NP_bin_42_GM001998
   MetaNetX MNXR104853

19. Uracil transport via facilated diffusion (URAt)
   Uracil [extracellular space] <=> Uracil [cytosol]
   Genes: NP_bin_42_GM001998
   Rhea 27318, 27319; MetaNetX MNXR105147

20. Xanthosine transport in via proton symport (XTSNt2)
   H+ [extracellular space] + Xanthosine [extracellular space] => H+ [cytosol] + Xanthosine [cytosol]
   Rhea 28939, 28940; MetaNetX MNXR105246